One subsystem of filtered-Reactions.tbl (DriesClose/Validation-PaRMMoSaHN), a genome-scale metabolic model of an organism or community that the file does not name: 7 reactions and 3 genes.

reaction | equation | compartment | EC | gene rule | PMID
D-glucose-6-phosphate aldose-ketose-isomerase | D-glucose-6-phosphate ⇌ D-fructose-6-phosphate | cytosol | 5.3.1.9 | MAHDIM_12300 | -
D-mannose-6-phosphate aldose-ketose-isomerase | D-mannose-6-phosphate ⇌ D-fructose-6-phosphate | cytosol | 5.3.1.8 | MAHDIM_04595 | -
beta-D-Glucose 6-phosphate ketol-isomerase | beta-D-Glucose 6-phosphate ⇌ D-fructose-6-phosphate | cytosol | 5.3.1.9 | MAHDIM_12300 | -
ATP:D-mannose 6-phosphotransferase | ATP + D-Mannose → H+ + ADP + D-mannose-6-phosphate | cytosol | 2.7.1.7 | MAHDIM_11645 | -
D-mannose-6-phosphate aldose-ketose-isomerase | D-mannose-6-phosphate ⇌ 6-O-phosphonato-beta-D-fructofuranose | cytosol | 5.3.1.8 | MAHDIM_04595 | -
alpha-D-Glucose 6-phosphate ketol-isomerase | 6-O-phosphonato-alpha-D-glucopyranose ⇌ 6-O-phosphonato-beta-D-fructofuranose | cytosol | 5.3.1.9 | MAHDIM_12300 | -
alpha-D-Glucose 6-phosphate ketol-isomerase | D-glucose-6-phosphate ⇌ beta-D-Glucose 6-phosphate | cytosol | 5.3.1.9 | MAHDIM_12300 | -

Subsystem: 1,5-anhydrofructose degradation